Achromobacter xylosoxidans GCA_001298895.1 (cristalzucsd/Achromobacter_xylosoxidans): Glycerophospholipid metabolism (part 2 of 2)
Organism: Achromobacter xylosoxidans
159 reactions and 32 genes.
The model file names no subsystems; reactions are grouped by the subsystem or pathway that their identifiers have in BiGG, VMH, KEGG or MetaCyc, so a group may be only a fragment of its pathway.

82. Phosphatidylglycerol phosphate phosphatase (periplasm, n-C16:0), EC 3.1.3.27
   H2O + Phosphatidylglycerophosphate (dihexadecanoyl, n-C16:0) → Phosphatidylglycerol (dihexadecanoyl, n-C16:0) + Phosphate  (periplasm)
   Genes: G_CUJ07996__46__1 [CUJ07996.1]

83. Phosphatidylglycerol phosphate phosphatase (periplasm, n-C18:0), EC 3.1.3.27
   H2O + Phosphatidylglycerophosphate (dioctadecanoyl, n-C18:0) → Phosphatidylglycerol (dioctadecanoyl, n-C18:0) + Phosphate  (periplasm)
   Genes: G_CUJ07996__46__1 [CUJ07996.1]

84. Lysophospholipase L2 (2-acylglycerophosphotidate, n-C14:1), EC 3.1.1.5
   2-tetradec-7-enoyl-sn-glycerol 3-phosphate + H2O → 2 H+ + Glycerol 3-phosphate + Tetradecenoate (n-C14:1)  (cytoplasm)
   Genes: G_CUI96944__46__1 [CUI96944.1]

85. 2-acyl-glycerophospho-ethanolamine acyltransferase (n-C14:1)
   ATP + Tetradecenoate (n-C14:1) + 2-Acyl-sn-glycero-3-phosphoethanolamine (n-C14:1) → Phosphatidylethanolamine (ditetradec-7-enoyl, n-C14:1) + Diphosphate + AMP  (cytoplasm)
   Genes: G_CUJ46968__46__1 [CUJ46968.1]

86. 2-acyl-glycerophospho-glycerol acyltransferase (n-C14:1)
   ATP + 2-Acyl-sn-glycero-3-phosphoglycerol (n-C14:1) + Tetradecenoate (n-C14:1) → Diphosphate + Phosphatidylglycerol (ditetradec-7-enoyl, n-C14:1) + AMP  (cytoplasm)
   Genes: G_CUJ20694__46__1 [CUJ20694.1] or G_CUJ02367__46__1 [CUJ02367.1] or G_CUJ30029__46__1 [CUJ30029.1] or G_CUJ36413__46__1 [CUJ36413.1] or G_CUJ26304__46__1 [CUJ26304.1] or G_CUJ46968__46__1 [CUJ46968.1]

87. Glycerophosphodiester phosphodiesterase (Glycerophosphoserine), EC 3.1.4.46
   Glycerophosphoserine + H2O → H+ + Glycerol 3-phosphate + L-Serine  (cytoplasm)
   Genes: G_CUI65803__46__1 [CUI65803.1]

88. Aldose reductase (acetol)
   H+ + NADH + Acetol cytosol → NAD+ + (R)-Propane-1,2-diol  (cytoplasm)
   Genes: G_CUJ00829__46__1 [CUJ00829.1]

89. Diacylglycerol kinase (n-C12:0)
   ATP + 1,2-Diacyl-sn-glycerol (didodecanoyl, n-C12:0) → H+ + ADP + 1,2-didodecanoyl-sn-glycerol 3-phosphate  (cytoplasm)
   Genes: G_CUI48259__46__1 [CUI48259.1]

90. Phosphatidylserine decarboxylase (n-C14:0)
   H+ + Phosphatidylserine (ditetradecanoyl, n-C14:0) → Phosphatidylethanolamine (ditetradecanoyl, n-C14:0) + CO2  (cytoplasm)
   Genes: G_CUI62653__46__1 [CUI62653.1]

91. Lysophospholipase L1 (2-acylglycerophosphotidate, n-C14:1) (periplasm), EC 3.1.1.5
   H2O + 1-tetradec-7-enoyl-sn-glycerol 3-phosphate → H+ + Tetradecenoate (n-C14:1) + Glycerol 3-phosphate  (periplasm)
   Genes: G_CUI96944__46__1 [CUI96944.1]

92. Lysophospholipase L1 (2-acylglycerophosphotidate, n-C18:0) (periplasm), EC 3.1.1.5
   1-octadecanoyl-sn-glycerol 3-phosphate + H2O → H+ + Octadecanoate (n-C18:0) + Glycerol 3-phosphate  (periplasm)
   Genes: G_CUI96944__46__1 [CUI96944.1]

93. Phosphatidylglycerol phosphate phosphatase (periplasm, n-C14:0), EC 3.1.3.27
   H2O + Phosphatidylglycerophosphate (didodecanoyl, n-C12:0) → Phosphatidylglycerol (didodecanoyl, n-C12:0) + Phosphate  (periplasm)
   Genes: G_CUJ07996__46__1 [CUJ07996.1]

94. Phosphatidylglycerol phosphate phosphatase (periplasm, n-C18:1), EC 3.1.3.27
   H2O + Phosphatidylglycerophosphate (dioctadec-11-enoyl, n-C18:1) → Phosphatidylglycerol (dioctadec-11-enoyl, n-C18:1) + Phosphate  (periplasm)
   Genes: G_CUJ07996__46__1 [CUJ07996.1]

95. Lysophospholipase L2 (2-acylglycerophosphoethanolamine, n-C16:0), EC 3.1.1.5
   2-Acyl-sn-glycero-3-phosphoethanolamine (n-C16:0) + H2O → H+ + Sn-Glycero-3-phosphoethanolamine + Hexadecanoate (n-C16:0)  (cytoplasm)
   Genes: G_CUI96944__46__1 [CUI96944.1]

96. 2-acyl-glycerophospho-ethanolamine acyltransferase (n-C16:0), EC 2.3.1.40
   ATP + 2-Acyl-sn-glycero-3-phosphoethanolamine (n-C16:0) + Hexadecanoate (n-C16:0) → Diphosphate + Phosphatidylethanolamine (dihexadecanoyl, n-C16:0) + AMP  (cytoplasm)
   Genes: G_CUJ20694__46__1 [CUJ20694.1] or G_CUJ02367__46__1 [CUJ02367.1] or G_CUJ30029__46__1 [CUJ30029.1] or G_CUJ36413__46__1 [CUJ36413.1] or G_CUJ26304__46__1 [CUJ26304.1] or G_CUJ46968__46__1 [CUJ46968.1]

97. 2-acyl-glycerophospho-glycerol acyltransferase (n-C16:0)
   ATP + 2-Acyl-sn-glycero-3-phosphoglycerol (n-C16:0) + Hexadecanoate (n-C16:0) → Diphosphate + Phosphatidylglycerol (dihexadecanoyl, n-C16:0) + AMP  (cytoplasm)
   Genes: G_CUJ46968__46__1 [CUJ46968.1]

98. Diacylglycerol kinase (n-C14:0)
   ATP + 1,2-Diacyl-sn-glycerol (ditetradecanoyl, n-C14:0) → H+ + ADP + 1,2-ditetradecanoyl-sn-glycerol 3-phosphate  (cytoplasm)
   Genes: G_CUJ08057__46__1 [CUJ08057.1]

99. Diacylglycerol kinase (n-C16:0), EC 2.7.1.107
   ATP + 1,2-Diacyl-sn-glycerol (dihexadecanoyl, n-C16:0) → 1,2-dihexadecanoyl-sn-glycerol 3-phosphate + H+ + ADP  (cytoplasm)
   Genes: G_CUJ08057__46__1 [CUJ08057.1]

100. Diacylglycerol kinase (n-C14:1)
   ATP + 1,2-Diacyl-sn-glycerol (ditetradec-7-enoyl, n-C14:1) → H+ + 1,2-ditetradec-7-enoyl-sn-glycerol 3-phosphate + ADP  (cytoplasm)
   Genes: G_CUJ08057__46__1 [CUJ08057.1]

101. Diacylglycerol kinase (n-C16:1)
   ATP + 1,2-Diacyl-sn-glycerol (dihexadec-9-enoyl, n-C16:1) → H+ + ADP + 1,2-dihexadec-9-enoyl-sn-glycerol 3-phosphate  (cytoplasm)
   Genes: G_CUJ08057__46__1 [CUJ08057.1]

102. Phosphatidylglycerol phosphate phosphatase (periplasm, n-C16:1), EC 3.1.3.27
   H2O + Phosphatidylglycerophosphate (dihexadec-9-enoyl, n-C16:1) → Phosphatidylglycerol (dihexadec-9-enoyl, n-C16:1) + Phosphate  (periplasm)
   Genes: G_CUJ07996__46__1 [CUJ07996.1]

103. Diacylglycerol kinase (n-C18:0)
   ATP + 1,2-Diacyl-sn-glycerol (dioctadecanoyl, n-C18:0) → H+ + ADP + 1,2-dioctadecanoyl-sn-glycerol 3-phosphate  (cytoplasm)
   Genes: G_CUJ08057__46__1 [CUJ08057.1]

104. Diacylglycerol kinase (n-C18:1)
   ATP + 1,2-Diacyl-sn-glycerol (dioctadec-11-enoyl, n-C18:1) → H+ + 1,2-dioctadec-11-enoyl-sn-glycerol 3-phosphate + ADP  (cytoplasm)
   Genes: G_CUJ08057__46__1 [CUJ08057.1]

105. Lysophospholipase L1 (2-acylglycerophosphotidate, n-C12:0) (periplasm), EC 3.1.1.5
   1-dodecanoyl-sn-glycerol 3-phosphate + H2O → H+ + Dodecanoate (n-C12:0) + Glycerol 3-phosphate  (periplasm)
   Genes: G_CUI96944__46__1 [CUI96944.1]

106. Lysophospholipase L1 (2-acylglycerophosphotidate, n-C14:0) (periplasm), EC 3.1.1.5
   H2O + 1-tetradecanoyl-sn-glycerol 3-phosphate → H+ + Tetradecanoate (n-C14:0) + Glycerol 3-phosphate  (periplasm)
   Genes: G_CUI96944__46__1 [CUI96944.1]

107. Lysophospholipase L2 (2-acylglycerophosphotidate, n-C12:0), EC 3.1.1.5
   2-dodecanoyl-sn-glycerol 3-phosphate + H2O → 2 H+ + Glycerol 3-phosphate + Dodecanoate (n-C12:0)  (cytoplasm)
   Genes: G_CUI96944__46__1 [CUI96944.1]

108. 2-acyl-glycerophospho-ethanolamine acyltransferase (n-C12:0)
   2-Acyl-sn-glycero-3-phosphoethanolamine (n-C12:0) + ATP + Dodecanoate (n-C12:0) → Phosphatidylethanolamine (didodecanoyl, n-C12:0) + Diphosphate + AMP  (cytoplasm)
   Genes: G_CUJ20694__46__1 [CUJ20694.1] or G_CUJ02367__46__1 [CUJ02367.1] or G_CUJ30029__46__1 [CUJ30029.1] or G_CUJ36413__46__1 [CUJ36413.1] or G_CUJ26304__46__1 [CUJ26304.1] or G_CUJ46968__46__1 [CUJ46968.1]

109. 2-acyl-glycerophospho-glycerol acyltransferase (n-C12:0)
   2-Acyl-sn-glycero-3-phosphoglycerol (n-C12:0) + ATP + Dodecanoate (n-C12:0) → Phosphatidylglycerol (didodecanoyl, n-C12:0) + Diphosphate + AMP  (cytoplasm)
   Genes: G_CUJ20694__46__1 [CUJ20694.1] or G_CUJ02367__46__1 [CUJ02367.1] or G_CUJ30029__46__1 [CUJ30029.1] or G_CUJ36413__46__1 [CUJ36413.1] or G_CUJ26304__46__1 [CUJ26304.1] or G_CUJ46968__46__1 [CUJ46968.1]

110. Lysophospholipase L1 (2-acylglycerophosphotidate, n-C16:1) (periplasm)
   H2O + 1-hexadec-9-enoyl-sn-glycerol 3-phosphate → H+ + Glycerol 3-phosphate + Hexadecenoate (n-C16:1)  (periplasm)
   Genes: G_CUI96944__46__1 [CUI96944.1]

111. Lysophospholipase L1 (2-acylglycerophosphotidate, n-C16:0) (periplasm), EC 3.1.1.5
   H2O + 1-hexadecanoyl-sn-glycerol 3-phosphate → Hexadecanoate (n-C16:0) + H+ + Glycerol 3-phosphate  (periplasm)
   Genes: G_CUI96944__46__1 [CUI96944.1]

112. Lysophospholipase L2 (2-acylglycerophosphotidate, n-C14:0), EC 3.1.1.5
   2-tetradecanoyl-sn-glycerol 3-phosphate + H2O → 2 H+ + Glycerol 3-phosphate + Tetradecanoate (n-C14:0)  (cytoplasm)
   Genes: G_CUI96944__46__1 [CUI96944.1]

113. 2-acyl-glycerophospho-ethanolamine acyltransferase (n-C14:0)
   2-Acyl-sn-glycero-3-phosphoethanolamine (n-C14:0) + ATP + Tetradecanoate (n-C14:0) → Diphosphate + Phosphatidylethanolamine (ditetradecanoyl, n-C14:0) + AMP  (cytoplasm)
   Genes: G_CUJ20694__46__1 [CUJ20694.1] or G_CUJ02367__46__1 [CUJ02367.1] or G_CUJ30029__46__1 [CUJ30029.1] or G_CUJ36413__46__1 [CUJ36413.1] or G_CUJ26304__46__1 [CUJ26304.1] or G_CUJ46968__46__1 [CUJ46968.1]

114. 2-acyl-glycerophospho-glycerol acyltransferase (n-C14:0)
   ATP + Tetradecanoate (n-C14:0) + 2-Acyl-sn-glycero-3-phosphoglycerol (n-C14:0) → Diphosphate + AMP + Phosphatidylglycerol (ditetradecanoyl, n-C14:0)  (cytoplasm)
   Genes: G_CUJ20694__46__1 [CUJ20694.1] or G_CUJ02367__46__1 [CUJ02367.1] or G_CUJ30029__46__1 [CUJ30029.1] or G_CUJ36413__46__1 [CUJ36413.1] or G_CUJ26304__46__1 [CUJ26304.1] or G_CUJ46968__46__1 [CUJ46968.1]

115. Lysophospholipase L2 (2-acylglycerophosphotidate, n-C16:0), EC 3.1.1.5
   2-hexadecanoyl-sn-glycerol 3-phosphate + H2O → 2 H+ + Glycerol 3-phosphate + Hexadecanoate (n-C16:0)  (cytoplasm)
   Genes: G_CUI96944__46__1 [CUI96944.1]

116. Lysophospholipase L2 (2-acylglycerophosphotidate, n-C16:1)
   H2O + 2-hexadec-9-enoyl-sn-glycerol 3-phosphate → 2 H+ + Hexadecenoate (n-C16:1) + Glycerol 3-phosphate  (cytoplasm)
   Genes: G_CUI96944__46__1 [CUI96944.1]

117. 2-acyl-glycerophospho-ethanolamine acyltransferase (n-C16:1)
   Hexadecenoate (n-C16:1) + ATP + 2-Acyl-sn-glycero-3-phosphoethanolamine (n-C16:1) → Diphosphate + Phosphatidylethanolamine (dihexadec-9enoyl, n-C16:1) + AMP  (cytoplasm)
   Genes: G_CUJ46968__46__1 [CUJ46968.1]

118. 2-acyl-glycerophospho-glycerol acyltransferase (n-C16:1)
   Hexadecenoate (n-C16:1) + ATP + 2-Acyl-sn-glycero-3-phosphoglycerol (n-C16:1) → Phosphatidylglycerol (dihexadec-9-enoyl, n-C16:1) + Diphosphate + AMP  (cytoplasm)
   Genes: G_CUJ20694__46__1 [CUJ20694.1] or G_CUJ02367__46__1 [CUJ02367.1] or G_CUJ30029__46__1 [CUJ30029.1] or G_CUJ36413__46__1 [CUJ36413.1] or G_CUJ26304__46__1 [CUJ26304.1] or G_CUJ46968__46__1 [CUJ46968.1]

119. Lysophospholipase L2 (2-acylglycerophosphotidate, n-C18:0), EC 3.1.1.5
   2-octadecanoyl-sn-glycerol 3-phosphate + H2O → 2 H+ + Glycerol 3-phosphate + Octadecanoate (n-C18:0)  (cytoplasm)
   Genes: G_CUI96944__46__1 [CUI96944.1]

120. Acyl-(acyl carrier protein):phosphate acyltransferase (C14:0)
   H+ + Phosphate + Myristoyl-ACP (n-C14:0ACP) → Tetradecanoyl-phosphate (n-C14:0) + Acyl carrier protein  (cytoplasm)
   Genes: G_CUI49955__46__1 [CUI49955.1] and G_CUI49887__46__1 [CUI49887.1]

121. Acylphosphatase (C14:0)
   Tetradecanoyl-phosphate (n-C14:0) + H2O → 2 H+ + Phosphate + Tetradecanoate (n-C14:0)  (cytoplasm)
   Genes: G_CUJ24539__46__1 [CUJ24539.1]

122. Acyl-(acyl carrier protein):phosphate acyltransferase (C14:1)
   H+ + Cis-tetradec-7-enoyl-[acyl-carrier protein] (n-C14:1) + Phosphate → Tetradecanoyl-phosphate (n-C14:1) + Acyl carrier protein  (cytoplasm)
   Genes: G_CUI49955__46__1 [CUI49955.1] and G_CUI49887__46__1 [CUI49887.1]

123. Acylphosphatase (C14:1)
   Tetradecanoyl-phosphate (n-C14:1) + H2O → 2 H+ + Phosphate + Tetradecenoate (n-C14:1)  (cytoplasm)
   Genes: G_CUJ24539__46__1 [CUJ24539.1]

124. Acyl-(acyl carrier protein):phosphate acyltransferase (C16:1)
   H+ + Cis-hexadec-9-enoyl-[acyl-carrier protein] (n-C16:1) + Phosphate → Hexadecanoyl-phosphate (n-C16:1) + Acyl carrier protein  (cytoplasm)
   Genes: G_CUI49887__46__1 [CUI49887.1]

125. Acylphosphatase (C16:1)
   Hexadecanoyl-phosphate (n-C16:1) + H2O → 2 H+ + Hexadecenoate (n-C16:1) + Phosphate  (cytoplasm)
   Genes: G_CUJ24539__46__1 [CUJ24539.1]

126. Acyl-(acyl carrier protein):phosphate acyltransferase (C18:0)
   H+ + Phosphate + Octadecanoyl-ACP (n-C18:0ACP) → Octadecanoyl-phosphate (n-C18:0) + Acyl carrier protein  (cytoplasm)
   Genes: G_CUI49887__46__1 [CUI49887.1]

127. Acylphosphatase (C18:0)
   H2O + Octadecanoyl-phosphate (n-C18:0) → 2 H+ + Octadecanoate (n-C18:0) + Phosphate  (cytoplasm)
   Genes: G_CUJ24539__46__1 [CUJ24539.1]

128. Acyl-(acyl carrier protein):phosphate acyltransferase (C12:0)
   H+ + Phosphate + Dodecanoyl-ACP (n-C12:0ACP) → Dodecanoly-phosphate (n-C12:0) + Acyl carrier protein  (cytoplasm)
   Genes: G_CUI49887__46__1 [CUI49887.1] and G_CUI49955__46__1 [CUI49955.1]

129. Acylphosphatase (C12:0)
   Dodecanoly-phosphate (n-C12:0) + H2O → 2 H+ + Phosphate + Dodecanoate (n-C12:0)  (cytoplasm)
   Genes: G_CUJ24539__46__1 [CUJ24539.1]

130. Acyl-(acyl carrier protein):phosphate acyltransferase (C16:0)
   H+ + Phosphate + Palmitoyl-ACP (n-C16:0ACP) → Hexadecanoyl-phosphate (n-C16:0) + Acyl carrier protein  (cytoplasm)
   Genes: G_CUI49955__46__1 [CUI49955.1] and G_CUI49887__46__1 [CUI49887.1]

131. Acylphosphatase (C16:0)
   Hexadecanoyl-phosphate (n-C16:0) + H2O → 2 H+ + Phosphate + Hexadecanoate (n-C16:0)  (cytoplasm)
   Genes: G_CUJ24539__46__1 [CUJ24539.1]

132. Acyl-(acyl carrier protein):phosphate acyltransferase (C18:1)
   H+ + Phosphate + Cis-octadec-11-enoyl-[acyl-carrier protein] (n-C18:1) → Octadecanoyl-phosphate (n-C18:1) + Acyl carrier protein  (cytoplasm)
   Genes: G_CUI49955__46__1 [CUI49955.1] and G_CUI49887__46__1 [CUI49887.1]

133. Acylphosphatase (C18:1)
   H2O + Octadecanoyl-phosphate (n-C18:1) → 2 H+ + Octadecenoate (n-C18:1) + Phosphate  (cytoplasm)
   Genes: G_CUJ24539__46__1 [CUJ24539.1]

134. 2-acyl-glycerophospho-glycerol acyltransferase (n-C18:1)
   Octadecenoate (n-C18:1) + ATP + 2-Acyl-sn-glycero-3-phosphoglycerol (n-C18:1) → Diphosphate + Phosphatidylglycerol (dioctadec-11-enoyl, n-C18:1) + AMP  (cytoplasm)
   Genes: G_CUJ46968__46__1 [CUJ46968.1]

135. 2-acyl-glycerophospho-ethanolamine acyltransferase (n-C18:1)
   Octadecenoate (n-C18:1) + ATP + 2-Acyl-sn-glycero-3-phosphoethanolamine (n-C18:1) → Phosphatidylethanolamine (dioctadec-11-enoyl, n-C18:1) + Diphosphate + AMP  (cytoplasm)
   Genes: G_CUJ20694__46__1 [CUJ20694.1] or G_CUJ02367__46__1 [CUJ02367.1] or G_CUJ30029__46__1 [CUJ30029.1] or G_CUJ36413__46__1 [CUJ36413.1] or G_CUJ26304__46__1 [CUJ26304.1] or G_CUJ46968__46__1 [CUJ46968.1]

136. Phospholipase A1 (phosphatidate, n-C18:0) (periplasm), EC 3.1.1.32
   H2O + 1,2-dioctadecanoyl-sn-glycerol 3-phosphate → Octadecanoate (n-C18:0) + 2-octadecanoyl-sn-glycerol 3-phosphate  (periplasm)
   Genes: G_CUJ17653__46__1 [CUJ17653.1]

137. Phospholipase A1 (phosphatidate, n-C16:0) (periplasm), EC 3.1.1.32
   H2O + 1,2-dihexadecanoyl-sn-glycerol 3-phosphate → Hexadecanoate (n-C16:0) + 2-hexadecanoyl-sn-glycerol 3-phosphate  (periplasm)
   Genes: G_CUJ17653__46__1 [CUJ17653.1]

138. Phospholipase A1 (phosphatidate, n-C14:1) (periplasm), EC 3.1.1.32
   H2O + 1,2-ditetradec-7-enoyl-sn-glycerol 3-phosphate → 2-tetradec-7-enoyl-sn-glycerol 3-phosphate + Tetradecenoate (n-C14:1)  (periplasm)
   Genes: G_CUJ17653__46__1 [CUJ17653.1]

139. Phospholipase A1 (phosphatidate, n-C14:0) (periplasm), EC 3.1.1.32
   H2O + 1,2-ditetradecanoyl-sn-glycerol 3-phosphate → 2-tetradecanoyl-sn-glycerol 3-phosphate + Tetradecanoate (n-C14:0)  (periplasm)
   Genes: G_CUJ17653__46__1 [CUJ17653.1]

140. Phospholipase A1 (phosphatidate, n-C12:0) (periplasm), EC 3.1.1.32
   H2O + 1,2-didodecanoyl-sn-glycerol 3-phosphate → Dodecanoate (n-C12:0) + 2-dodecanoyl-sn-glycerol 3-phosphate  (periplasm)
   Genes: G_CUJ17653__46__1 [CUJ17653.1]

141. Lysophospholipase L1 (2-acylglycerophosphotidate, n-C18:1) (periplasm)
   H2O + 1-octadec-11-enoyl-sn-glycerol 3-phosphate → Octadecenoate (n-C18:1) + H+ + Glycerol 3-phosphate  (periplasm)
   Genes: G_CUI65737__46__1 [CUI65737.1]

142. Phospholipase A2 (phosphatidylethanolamine, n-C12:0) (periplasm)
   H2O + Phosphatidylethanolamine (didodecanoyl, n-C12:0) → H+ + 1-Acyl-sn-glycero-3-phosphoethanolamine (n-C12:0) + Dodecanoate (n-C12:0)  (periplasm)
   Genes: G_CUJ17653__46__1 [CUJ17653.1]

143. Lysophospholipase L1 (2-acylglycerophosphoethanolamine, n-C12:0) (periplasm)
   H2O + 1-Acyl-sn-glycero-3-phosphoethanolamine (n-C12:0) → H+ + Sn-Glycero-3-phosphoethanolamine + Dodecanoate (n-C12:0)  (periplasm)
   Genes: G_CUI65737__46__1 [CUI65737.1]

144. Glycerophosphodiester phosphodiesterase (Glycerophosphoethanolamine), EC 3.1.4.46, 3.1.4.2
   H2O + Sn-Glycero-3-phosphoethanolamine → H+ + Glycerol 3-phosphate + Ethanolamine  (periplasm)
   Genes: G_CUI65803__46__1 [CUI65803.1]

145. Lysophospholipase L1 (2-acylglycerophosphoglycerol, n-C14:0) (periplasm)
   H2O + 1-Acyl-sn-glycero-3-phosphoglycerol (n-C14:0) → H+ + Tetradecanoate (n-C14:0) + Glycerophosphoglycerol  (periplasm)
   Genes: G_CUI65737__46__1 [CUI65737.1]

146. Lysophospholipase L1 (2-acylglycerophosphoethanolamine, n-C16:1) (periplasm)
   H2O + 1-Acyl-sn-glycero-3-phosphoethanolamine (n-C16:1) → H+ + Sn-Glycero-3-phosphoethanolamine + Hexadecenoate (n-C16:1)  (periplasm)
   Genes: G_CUI65737__46__1 [CUI65737.1]

147. Lysophospholipase L1 (2-acylglycerophosphoethanolamine, n-C14:0) (periplasm)
   H2O + 1-Acyl-sn-glycero-3-phosphoethanolamine (n-C14:0) → H+ + Sn-Glycero-3-phosphoethanolamine + Tetradecanoate (n-C14:0)  (periplasm)
   Genes: G_CUI65737__46__1 [CUI65737.1]

148. Lysophospholipase L1 (2-acylglycerophosphoglycerol, n-C12:0) (periplasm)
   H2O + 1-Acyl-sn-glycero-3-phosphoglycerol (n-C12:0) → H+ + Glycerophosphoglycerol + Dodecanoate (n-C12:0)  (periplasm)
   Genes: G_CUI65737__46__1 [CUI65737.1]

149. Lysophospholipase L1 (2-acylglycerophosphoglycerol, n-C16:1) (periplasm)
   H2O + 1-Acyl-sn-glycero-3-phosphoglycerol (n-C16:1) → H+ + Glycerophosphoglycerol + Hexadecenoate (n-C16:1)  (periplasm)
   Genes: G_CUI65737__46__1 [CUI65737.1]

150. Lysophospholipase L1 (2-acylglycerophosphoglycerol, n-C16:0) (periplasm)
   H2O + 1-Acyl-sn-glycero-3-phosphoglycerol (n-C16:0) → Hexadecanoate (n-C16:0) + H+ + Glycerophosphoglycerol  (periplasm)
   Genes: G_CUI65737__46__1 [CUI65737.1]

151. Lysophospholipase L1 (2-acylglycerophosphoethanolamine, n-C18:1) (periplasm)
   H2O + 1-Acyl-sn-glycero-3-phosphoethanolamine (n-C18:1) → Octadecenoate (n-C18:1) + H+ + Sn-Glycero-3-phosphoethanolamine  (periplasm)
   Genes: G_CUI65737__46__1 [CUI65737.1]

152. Lysophospholipase L1 (2-acylglycerophosphoethanolamine, n-C18:0) (periplasm)
   H2O + 1-Acyl-sn-glycero-3-phosphoethanolamine (n-C18:0) → H+ + Sn-Glycero-3-phosphoethanolamine + Octadecanoate (n-C18:0)  (periplasm)
   Genes: G_CUI65737__46__1 [CUI65737.1]

153. Lysophospholipase L1 (2-acylglycerophosphoethanolamine, n-C16:0) (periplasm)
   H2O + 1-Acyl-sn-glycero-3-phosphoethanolamine (n-C16:0) → Hexadecanoate (n-C16:0) + H+ + Sn-Glycero-3-phosphoethanolamine  (periplasm)
   Genes: G_CUI65737__46__1 [CUI65737.1]

154. Lysophospholipase L1 (2-acylglycerophosphoethanolamine, n-C14:1) (periplasm)
   H2O + 1-Acyl-sn-glycero-3-phosphoethanolamine (n-C14:1) → H+ + Sn-Glycero-3-phosphoethanolamine + Tetradecenoate (n-C14:1)  (periplasm)
   Genes: G_CUI65737__46__1 [CUI65737.1]

155. Lysophospholipase L1 (2-acylglycerophosphoglycerol, n-C18:1) (periplasm)
   H2O + 1-Acyl-sn-glycero-3-phosphoglycerol (n-C18:1) → Octadecenoate (n-C18:1) + H+ + Glycerophosphoglycerol  (periplasm)
   Genes: G_CUI65737__46__1 [CUI65737.1]

156. Lysophospholipase L1 (2-acylglycerophosphoglycerol, n-C18:0) (periplasm)
   H2O + 1-Acyl-sn-glycero-3-phosphoglycerol (n-C18:0) → H+ + Octadecanoate (n-C18:0) + Glycerophosphoglycerol  (periplasm)
   Genes: G_CUI65737__46__1 [CUI65737.1]

157. Phospholipase A1 (phosphatidylethanolamine, n-C18:0) (periplasm), EC 3.1.1.32
   H2O + Phosphatidylethanolamine (dioctadecanoyl, n-C18:0) → H+ + Octadecanoate (n-C18:0) + 2-Acyl-sn-glycero-3-phosphoethanolamine (n-C18:0)  (periplasm)
   Genes: G_CUJ17653__46__1 [CUJ17653.1]

158. Phospholipase A1 (phosphatidylethanolamine, n-C16:0) (periplasm), EC 3.1.1.32
   H2O + Phosphatidylethanolamine (dihexadecanoyl, n-C16:0) → Hexadecanoate (n-C16:0) + H+ + 2-Acyl-sn-glycero-3-phosphoethanolamine (n-C16:0)  (periplasm)
   Genes: G_CUJ17653__46__1 [CUJ17653.1]

159. Phospholipase A1 (phosphatidylethanolamine, n-C14:0) (periplasm)
   Phosphatidylethanolamine (ditetradecanoyl, n-C14:0) + H2O → 2-Acyl-sn-glycero-3-phosphoethanolamine (n-C14:0) + H+ + Tetradecanoate (n-C14:0)  (periplasm)
   Genes: G_CUJ17653__46__1 [CUJ17653.1]